bin13.mdl (vicru93/Community-scale-metabolic-modelling-in-AD): Alanine, aspartate and glutamate metabolism
Organism: an organism or community that the file does not name
12 reactions and 20 genes.
The model file names no subsystems; reactions are grouped by the subsystem or pathway that their identifiers have in BiGG, VMH, KEGG or MetaCyc, so a group may be only a fragment of its pathway.

1. aspartate racemase, EC 5.1.1.13
   L-Aspartate <=> D-Aspartate  (cytosol)
   Genes: bin13.fa_assembly.RAST.CDS.1062_mRNA and bin13.fa_assembly.RAST.CDS.1947 and bin13.fa_assembly.RAST.CDS.1947_mRNA and bin13.fa_assembly.RAST.CDS.1062 and bin13.fa_assembly.RAST.CDS.1061_mRNA and bin13.fa_assembly.RAST.CDS.1061

2. Carbon-dioxide:ammonia ligase (ADP-forming,carbamate-phosphorylating), EC 6.3.4.16
   H2O + 2 ATP + CO2 + NH3 => 2 ADP + Phosphate + 3 H+ + Carbamoylphosphate  (cytosol)
   Genes: bin13.fa_assembly.RAST.CDS.311 and bin13.fa_assembly.RAST.CDS.311_mRNA

3. L-Alanine:NAD+ oxidoreductase (deaminating), EC 1.4.1.1
   H2O + NAD + L-Alanine <=> NADH + NH3 + Pyruvate + H+  (cytosol)
   Genes: bin13.fa_assembly.RAST.CDS.314_mRNA and bin13.fa_assembly.RAST.CDS.313 and bin13.fa_assembly.RAST.CDS.314 and bin13.fa_assembly.RAST.CDS.313_mRNA

4. L-Aspartate ammonia-lyase, EC 3.5.1.38, 4.3.1.1
   L-Aspartate <=> NH3 + Fumarate  (cytosol)
   Genes: bin13.fa_assembly.RAST.CDS.470_mRNA and bin13.fa_assembly.RAST.CDS.470

5. L-Aspartate:ammonia ligase (AMP-forming), EC 6.3.1.1, 6.3.5.4
   ATP + NH3 + L-Aspartate => PPi + AMP + 2 H+ + L-Asparagine  (cytosol)

6. L-Citrulline:L-aspartate ligase (AMP-forming), EC 6.3.4.5
   ATP + L-Aspartate + Citrulline => PPi + AMP + 2 H+ + L-Argininosuccinate  (cytosol)

7. 2-(Nomega-L-arginino)succinate arginine-lyase (fumarate-forming), EC 4.3.2.1
   L-Argininosuccinate => L-Arginine + Fumarate  (cytosol)

8. L-Glutamate:NAD+ oxidoreductase (deaminating), EC 1.4.1.4, 1.4.1.3, 1.4.1.2
   H2O + NAD + L-Glutamate <=> NADH + NH3 + 2-Oxoglutarate + H+  (cytosol)
   Genes: bin13.fa_assembly.RAST.CDS.2200_mRNA and bin13.fa_assembly.RAST.CDS.2200

9. L-Glutamate:NADP+ oxidoreductase (deaminating), EC 1.4.1.4, 1.4.1.3
   H2O + NADP + L-Glutamate <=> NADPH + NH3 + 2-Oxoglutarate + H+  (cytosol)
   Genes: bin13.fa_assembly.RAST.CDS.1169_mRNA and bin13.fa_assembly.RAST.CDS.1169

10. L-Glutamate:NADP+ oxidoreductase (transaminating), EC 1.4.1.13
   NADP + 2 L-Glutamate <=> NADPH + 2-Oxoglutarate + L-Glutamine + H+  (cytosol)
   Genes: bin13.fa_assembly.RAST.CDS.1169_mRNA and bin13.fa_assembly.RAST.CDS.1169

11. L-Glutamine amidohydrolase, EC 3.5.1.38, 6.3.5.4, 6.3.5.5, 3.5.1.2
   H2O + L-Glutamine => NH3 + L-Glutamate  (cytosol)
   Genes: bin13.fa_assembly.RAST.CDS.1869_mRNA and bin13.fa_assembly.RAST.CDS.1869

12. L-glutamine:D-fructose-6-phosphate isomerase (deaminating), EC 2.6.1.16
   L-Glutamine + D-fructose-6-phosphate => L-Glutamate + D-Glucosamine phosphate  (cytosol)